Cardiolipin Biosynthesis CL(i-12:0/i-20:0/i-17:0/a-17:0)[rac] (PW501056)

Organism: Homo sapiens
Category: Metabolic

Summary:
Cardiolipin (CL) is an important component of the inner mitochondrial membrane where it constitutes about 20% of the total lipid composition. It is essential for the optimal function of numerous enzymes that are involved in mitochondrial energy metabolism (Wikipedia). Cardiolipin biosynthesis occurs mainly in the mitochondria, but there also exists an alternative synthesis route for CDP-diacylglycerol that takes place in the endoplasmic reticulum. This second route may supplement this pathway. All membrane-localized enzymes are coloured dark green in the image. First, dihydroxyacetone phosphate (or glycerone phosphate) from glycolysis is used by the cytosolic enzyme glycerol-3-phosphate dehydrogenase [NAD(+)] to synthesize sn-glycerol 3-phosphate. Second, the mitochondrial outer membrane enzyme glycerol-3-phosphate acyltransferase esterifies an acyl-group to the sn-1 position of sn-glycerol 3-phosphate to form 1-acyl-sn-glycerol 3-phosphate (lysophosphatidic acid or LPA). Third, the enzyme 1-acyl-sn-glycerol-3-phosphate acyltransferase converts LPA into phosphatidic acid (PA or 1,2-diacyl-sn-glycerol 3-phosphate) by esterifying an acyl-group to the sn-2 position of the glycerol backbone. PA is then transferred to the inner mitochondrial membrane to continue cardiolipin synthesis. Fourth, magnesium-dependent phosphatidate cytidylyltransferase catalyzes the conversion of PA into CDP-diacylglycerol. Fifth, CDP-diacylglycerol--glycerol-3-phosphate 3-phosphatidyltransferase synthesizes phosphatidylglycerophosphate (PGP). Sixth, phosphatidylglycerophosphatase and protein-tyrosine phosphatase dephosphorylates PGP to form phosphatidylglycerol (PG). Last, cardiolipin synthase catalyzes the synthesis of cardiolipin by transferring a phosphatidyl group from a second CDP-diacylglycerol to PG. It requires a divalent metal cation cofactor.

Proteins:
Glycerol-3-phosphate dehydrogenase [NAD(+)], cytoplasmic (GPD1, P21695); 1-Acyl-sn-glycerol-3-phosphate acyltransferase epsilon (AGPAT5, Q9NUQ2); Phosphatidate cytidylyltransferase 2 (CDS2, O95674); CDP-diacylglycerol--glycerol-3-phosphate 3-phosphatidyltransferase, mitochondrial (PGS1, Q32NB8); Phosphatidylglycerophosphatase and protein-tyrosine phosphatase 1 (PTPMT1, Q8WUK0); Cardiolipin synthase (CRLS1, Q9UJA2); Glycerol-3-phosphate acyltransferase

Genes in the diagram:
GPAM

Metabolites:
CDP-DG(i-12:0/i-20:0); CDP-DG(i-17:0/a-17:0); Coenzyme A; Cytidine monophosphate; Cytidine triphosphate; Dihydroxyacetone phosphate; Glycerol 3-phosphate; Hydrogen Ion; Isododecanoyl-CoA; Isoeicosanoyl-CoA; LysoPA(i-12:0/0:0); NAD; NADH; PA(i-12:0/i-20:0); PG(16:0/16:0); PGP(i-12:0/i-20:0); Phosphate; Pyrophosphate; Water

Reactions among these elements:
1. Dihydroxyacetone phosphate + NADH => Glycerol 3-phosphate + NAD; catalysed by Glycerol-3-phosphate dehydrogenase [NAD(+)], cytoplasmic (GPD1)
2. Isododecanoyl-CoA + Glycerol 3-phosphate => Coenzyme A + LysoPA(i-12:0/0:0); catalysed by Glycerol-3-phosphate acyltransferase (GPAM)
3. LysoPA(i-12:0/0:0) + Isoeicosanoyl-CoA => PA(i-12:0/i-20:0) + Coenzyme A; catalysed by 1-Acyl-sn-glycerol-3-phosphate acyltransferase epsilon (AGPAT5)
4. Cytidine triphosphate + PA(i-12:0/i-20:0) => Pyrophosphate + CDP-DG(i-12:0/i-20:0); catalysed by Phosphatidate cytidylyltransferase 2 (CDS2)
5. CDP-DG(i-12:0/i-20:0) + Glycerol 3-phosphate => PGP(i-12:0/i-20:0) + Cytidine monophosphate; catalysed by CDP-diacylglycerol--glycerol-3-phosphate 3-phosphatidyltransferase, mitochondrial (PGS1)

References:
PMID 16678169, PMID 21173190, PMID 22409430, PMID 16460752